A KEGG organism pathway
Organism: Mycolicibacterium gilvum Spyr1 (Prokaryotes > Bacteria > Actinomycetota > Mycolicibacterium)
Derived from the reference map by orthology, which does not show that the pathway is active here.

Reactions:
(6Z,9Z,12Z,15Z,18Z,21Z)-Tetracosahexaenoyl-CoA => (2E,6Z,9Z,12Z,15Z,18Z,21Z)-Tetracosaheptaenoyl-CoA. (6Z,9Z,12Z,15Z,18Z,21Z)-Tetracosahexaenoyl-CoA + Oxygen <=> (2E,6Z,9Z,12Z,15Z,18Z,21Z)-Tetracosaheptaenoyl-CoA + Hydrogen peroxide (R07934, EC 1.3.3.6). Catalysed by acyl-CoA oxidase: Mspyr1_21640.
(6Z,9Z,12Z,15Z,18Z)-Tetracosapentaenoyl-CoA => (2E,6Z,9Z,12Z,15Z,18Z)-Tetracosahexaenoyl-CoA. (6Z,9Z,12Z,15Z,18Z)-Tetracosapentaenoyl-CoA + Oxygen <=> (2E,6Z,9Z,12Z,15Z,18Z)-Tetracosahexaenoyl-CoA + Hydrogen peroxide (R07950, EC 1.3.3.6). Catalysed by acyl-CoA oxidase: Mspyr1_21640.
Palmitoyl-CoA => Hexadecanoic acid. Palmitoyl-CoA + H2O <=> CoA + Hexadecanoic acid (R01274, EC 3.1.2.20). Catalysed by acyl-CoA thioesterase II: Mspyr1_31740, Mspyr1_29340, Mspyr1_34360, Mspyr1_34860, Mspyr1_31310, Mspyr1_22510, Mspyr1_51660.
Octadecanoyl-[acyl-carrier protein] => Oleoyl-[acyl-carrier protein]. Octadecanoyl-[acyl-carrier protein] + 2 Reduced ferredoxin + Oxygen + 2 H+ <=> Oleoyl-[acyl-carrier protein] + 2 Oxidized ferredoxin + 2 H2O (R03370, EC 1.14.19.2). Catalysed by acyl-[acyl-carrier protein] desaturase: Mspyr1_10450; acyl-[acyl-carrier protein] desaturase: Mspyr1_14850.
Links Stearoyl-CoA and Oleoyl-CoA. Stearoyl-CoA + NADPH + H+ + Oxygen <=> Oleoyl-CoA + NADP+ + 2 H2O (R12048, EC 1.14.19.-). Catalysed by NADPH-dependent stearoyl-CoA 9-desaturase: Mspyr1_42240, Mspyr1_40310, Mspyr1_08180, Mspyr1_08450; stearoyl-CoA 9-desaturase NADPH oxidoreductase: Mspyr1_42250, Mspyr1_08170, Mspyr1_40320.

This pathway is Biosynthesis of unsaturated fatty acids - Mycolicibacterium gilvum Spyr1.
KEGG pathway msp01040
Class: Metabolism > Lipid metabolism
